# Biosynthesis of cofactors - Thermaerobacter sp. FW80
KEGG pathway thef01240
Organism: Thermaerobacter sp. FW80 (Prokaryotes > Bacteria > Clostridia > Thermaerobacter)
The steps and any description are KEGG's general ones. This genome's genes are matched to them by orthology.
Class: Pathway map

[Pyrimidine ribonucleotide biosynthesis, UMP => UDP/UTP,CDP/CTP (module M00052, complete in this genome)]
(1) UMP <=> UDP. ATP + UMP <=> ADP + UDP (R00158, EC 2.7.4.22). Catalysed by uridylate kinase: E1B22_08695.
(2) UDP <=> UTP. ATP + UDP <=> ADP + UTP (R00156, EC 2.7.4.6). Catalysed by nucleoside-diphosphate kinase: E1B22_09155.
(3) UTP => CTP. ATP + UTP + Ammonia <=> ADP + Orthophosphate + CTP (R00571, EC 6.3.4.2). Catalysed by CTP synthase: E1B22_03470. Alternatively: ATP + UTP + L-Glutamine + H2O <=> ADP + Orthophosphate + CTP + L-Glutamate (R00573, EC 6.3.4.2). Catalysed by CTP synthase: E1B22_03470.
(4) CTP <=> CDP. ATP + CDP <=> ADP + CTP (R00570, EC 2.7.4.6). Catalysed by nucleoside-diphosphate kinase: E1B22_09155.

[Heme biosynthesis, plants and bacteria, glutamate => heme (module M00121, partly present)]
(1) L-Glutamate => L-Glutamyl-tRNA(Glu). tRNA(Glu) + L-Glutamate + ATP <=> L-Glutamyl-tRNA(Glu) + Diphosphate + AMP (R05578, EC 6.1.1.24). Catalysed by nondiscriminating glutamyl-tRNA synthetase: E1B22_03865.
(2) L-Glutamyl-tRNA(Glu) => (S)-4-Amino-5-oxopentanoate. L-Glutamyl-tRNA(Glu) + NADPH + H+ <=> (S)-4-Amino-5-oxopentanoate + tRNA(Glu) + NADP+ (R04109, EC 1.2.1.70). Catalysed by glutamyl-tRNA reductase: E1B22_09940.
(3) (S)-4-Amino-5-oxopentanoate => 5-Aminolevulinate. 5-Aminolevulinate <=> (S)-4-Amino-5-oxopentanoate (R02272, EC 5.4.3.8). Catalysed by glutamate-1-semialdehyde 2,1-aminomutase: hemL (E1B22_02980).
(4) 5-Aminolevulinate => Porphobilinogen. 2 5-Aminolevulinate <=> Porphobilinogen + 2 H2O (R00036, EC 4.2.1.24). Catalysed by porphobilinogen synthase: hemB (E1B22_09920).
(5) Porphobilinogen => Hydroxymethylbilane. 4 Porphobilinogen + H2O <=> Hydroxymethylbilane + 4 Ammonia (R00084, EC 2.5.1.61). Catalysed by hydroxymethylbilane synthase: hemC (E1B22_09930).
(6) Hydroxymethylbilane => Uroporphyrinogen III. Hydroxymethylbilane <=> Uroporphyrinogen III + H2O (R03165, EC 4.2.1.75). Catalysed by uroporphyrinogen III methyltransferase / synthase: E1B22_09925.
(7) Uroporphyrinogen III => Coproporphyrinogen III. Uroporphyrinogen III <=> Coproporphyrinogen III + 4 CO2 (R03197, EC 4.1.1.37). Catalysed by uroporphyrinogen decarboxylase: hemE (E1B22_05440).
(8) Coproporphyrinogen III => Protoporphyrinogen IX. Reaction R03220 or R06895. No gene is listed for this step.
(9) Protoporphyrinogen IX => Protoporphyrin. Protoporphyrinogen IX + 3 Oxygen <=> Protoporphyrin + 3 Hydrogen peroxide (R03222, EC 1.3.3.4). Catalysed by protoporphyrinogen/coproporphyrinogen III oxidase: hemG (E1B22_07410).
(10) Protoporphyrin => Heme. Protoporphyrin + Fe2+ <=> Heme + 2 H+ (R00310, EC 4.98.1.1). Catalysed by protoporphyrin/coproporphyrin ferrochelatase: E1B22_07405.

[Riboflavin biosynthesis, plants and bacteria, GTP => riboflavin/FMN/FAD (module M00125, partly present)]
(1) GTP => 2,5-Diamino-6-(5-phospho-D-ribosylamino)pyrimidin-4(3H)-one. GTP + 4 H2O <=> Formate + 2,5-Diamino-6-(5-phospho-D-ribosylamino)pyrimidin-4(3H)-one + 2 Orthophosphate (R00425, EC 3.5.4.25). Catalysed by 3,4-dihydroxy 2-butanone 4-phosphate synthase / GTP cyclohydrolase II: ribB (E1B22_10720).
(2) 2,5-Diamino-6-(5-phospho-D-ribosylamino)pyrimidin-4(3H)-one => 5-Amino-6-(5'-phosphoribosylamino)uracil. 2,5-Diamino-6-(5-phospho-D-ribosylamino)pyrimidin-4(3H)-one + H2O <=> 5-Amino-6-(5'-phosphoribosylamino)uracil + Ammonia (R03459, EC 3.5.4.26). Catalysed by diaminohydroxyphosphoribosylaminopyrimidine deaminase / 5-amino-6-(5-phosphoribosylamino)uracil reductase: ribD (E1B22_10725).
(3) 5-Amino-6-(5'-phosphoribosylamino)uracil => 5-Amino-6-(5'-phospho-D-ribitylamino)uracil. 5-Amino-6-(5'-phospho-D-ribitylamino)uracil + NADP+ <=> 5-Amino-6-(5'-phosphoribosylamino)uracil + NADPH + H+ (R03458, EC 1.1.1.193). Catalysed by diaminohydroxyphosphoribosylaminopyrimidine deaminase / 5-amino-6-(5-phosphoribosylamino)uracil reductase: ribD.
(4) 5-Amino-6-(5'-phospho-D-ribitylamino)uracil => 5-Amino-6-(1-D-ribitylamino)uracil. 5-Amino-6-(5'-phospho-D-ribitylamino)uracil + H2O <=> 5-Amino-6-(1-D-ribitylamino)uracil + Orthophosphate (R07280, EC 3.1.3.104). Catalysed by 5-amino-6-(5-phospho-D-ribitylamino)uracil phosphatase: E1B22_04475.
(5) New starting compound: D-Ribulose 5-phosphate => L-3,4-Dihydroxybutan-2-one 4-phosphate. D-Ribulose 5-phosphate <=> L-3,4-Dihydroxybutan-2-one 4-phosphate + Formate (R07281, EC 4.1.99.12). Catalysed by 3,4-dihydroxy 2-butanone 4-phosphate synthase / GTP cyclohydrolase II: ribB.
(6) 5-Amino-6-(1-D-ribitylamino)uracil + L-3,4-Dihydroxybutan-2-one 4-phosphate => 6,7-Dimethyl-8-(D-ribityl)lumazine. 5-Amino-6-(1-D-ribitylamino)uracil + L-3,4-Dihydroxybutan-2-one 4-phosphate <=> 6,7-Dimethyl-8-(D-ribityl)lumazine + 2 H2O + Orthophosphate (R04457, EC 2.5.1.78). Catalysed by 6,7-dimethyl-8-ribityllumazine synthase: E1B22_10715.
(7) 6,7-Dimethyl-8-(D-ribityl)lumazine => Riboflavin. Reaction R00066. No gene is listed for this step.
(8) Riboflavin => FMN. ATP + Riboflavin <=> ADP + FMN (R00549, EC 2.7.1.26). Catalysed by riboflavin kinase / FMN adenylyltransferase: E1B22_08790.
(9) FMN => FAD. ATP + FMN <=> Diphosphate + FAD (R00161, EC 2.7.7.2). Catalysed by riboflavin kinase / FMN adenylyltransferase: E1B22_08790.

[Pimeloyl-ACP biosynthesis, BioC-BioH pathway, malonyl-ACP => pimeloyl-ACP (module M00572, partly present)]
(1) Malonyl-[acyl-carrier protein] => Malonyl-[acp] methyl ester. Reaction R09543. No gene is listed for this step.
(2) Malonyl-[acp] methyl ester => 3-Ketoglutaryl-[acp] methyl ester. Malonyl-[acp] methyl ester + Malonyl-[acyl-carrier protein] <=> 3-Ketoglutaryl-[acp] methyl ester + CO2 + Acyl-carrier protein (R10115, EC 2.3.1.179). Catalysed by 3-oxoacyl-[acyl-carrier-protein] synthase II: fabF (E1B22_08415).
(3) 3-Ketoglutaryl-[acp] methyl ester => 3-Hydroxyglutaryl-[acp] methyl ester. 3-Ketoglutaryl-[acp] methyl ester + NADPH + H+ <=> 3-Hydroxyglutaryl-[acp] methyl ester + NADP+ (R10116, EC 1.1.1.100). Catalysed by 3-oxoacyl-[acyl-carrier protein] reductase: E1B22_00570, E1B22_00975, E1B22_07305, fabG (E1B22_08405).
(4) 3-Hydroxyglutaryl-[acp] methyl ester => Enoylglutaryl-[acp] methyl ester. 3-Hydroxyglutaryl-[acp] methyl ester <=> Enoylglutaryl-[acp] methyl ester + H2O (R10117, EC 4.2.1.59). Catalysed by 3-hydroxyacyl-[acyl-carrier-protein] dehydratase: fabZ (E1B22_04465).
(5) Enoylglutaryl-[acp] methyl ester => Glutaryl-[acp] methyl ester. Enoylglutaryl-[acp] methyl ester + NADPH + H+ <=> Glutaryl-[acp] methyl ester + NADP+ (R10118, EC 1.3.1.10). Catalysed by enoyl-[acyl-carrier protein] reductase I: E1B22_10200.
(6) Glutaryl-[acp] methyl ester => 3-Ketopimeloyl-[acp] methyl ester. Glutaryl-[acp] methyl ester + Malonyl-[acyl-carrier protein] <=> 3-Ketopimeloyl-[acp] methyl ester + CO2 + Acyl-carrier protein (R10119, EC 2.3.1.179). Catalysed by 3-oxoacyl-[acyl-carrier-protein] synthase II: fabF.
(7) 3-Ketopimeloyl-[acp] methyl ester => 3-Hydroxypimeloyl-[acp] methyl ester. 3-Ketopimeloyl-[acp] methyl ester + NADPH + H+ <=> 3-Hydroxypimeloyl-[acp] methyl ester + NADP+ (R10120, EC 1.1.1.100). Catalysed by 3-oxoacyl-[acyl-carrier protein] reductase: E1B22_00570, E1B22_00975, E1B22_07305, fabG.
(8) 3-Hydroxypimeloyl-[acp] methyl ester => Enoylpimeloyl-[acp] methyl ester. 3-Hydroxypimeloyl-[acp] methyl ester <=> Enoylpimeloyl-[acp] methyl ester + H2O (R10121, EC 4.2.1.59). Catalysed by 3-hydroxyacyl-[acyl-carrier-protein] dehydratase: fabZ.
(9) Enoylpimeloyl-[acp] methyl ester => Pimeloyl-[acyl-carrier protein] methyl ester. Enoylpimeloyl-[acp] methyl ester + NADPH + H+ <=> Pimeloyl-[acyl-carrier protein] methyl ester + NADP+ (R10122, EC 1.3.1.10). Catalysed by enoyl-[acyl-carrier protein] reductase I: E1B22_10200.
(10) Pimeloyl-[acyl-carrier protein] methyl ester => Pimeloyl-[acyl-carrier protein]. Reaction R09725. No gene is listed for this step.

[Heme biosynthesis, bacteria, glutamyl-tRNA => coproporphyrin III => heme (module M00926, partly present)]
(1) L-Glutamyl-tRNA(Glu) => (S)-4-Amino-5-oxopentanoate. Reaction R04109 (E1B22_09940), as in step 2 of module M00121.
(2) (S)-4-Amino-5-oxopentanoate => 5-Aminolevulinate. Reaction R02272 (hemL), as in step 3 of module M00121.
(3) 5-Aminolevulinate => Porphobilinogen. Reaction R00036 (hemB), as in step 4 of module M00121.
(4) Porphobilinogen => Hydroxymethylbilane. Reaction R00084 (hemC), as in step 5 of module M00121.
(5) Hydroxymethylbilane => Uroporphyrinogen III. Reaction R03165 (E1B22_09925), as in step 6 of module M00121.
(6) Uroporphyrinogen III => Coproporphyrinogen III. Reaction R03197 (hemE), as in step 7 of module M00121.
(7) Coproporphyrinogen III => Coproporphyrin III. Coproporphyrinogen III + 3 Oxygen <=> Coproporphyrin III + 3 Hydrogen peroxide (R04178, EC 1.3.3.15). Catalysed by protoporphyrinogen/coproporphyrinogen III oxidase: hemG.
(8) Coproporphyrin III => Fe-coproporphyrin III. Fe-coproporphyrin III + 2 H+ <=> Coproporphyrin III + Fe2+ (R11329, EC 4.99.1.9). Catalysed by protoporphyrin/coproporphyrin ferrochelatase: E1B22_07405.
(9) Fe-coproporphyrin III => Heme. Reaction R11522. No gene is listed for this step.

[Menaquinone biosynthesis, chorismate (+ polyprenyl-PP) => menaquinol (module M00116, partly present)]
(1) Chorismate <=> Isochorismate (R01717, EC 5.4.4.2). Catalysed by menaquinone-specific isochorismate synthase: E1B22_11605.
(2) Isochorismate => 2-Succinyl-5-enolpyruvyl-6-hydroxy-3-cyclohexene-1-carboxylate. Isochorismate + 2-Oxoglutarate <=> 2-Succinyl-5-enolpyruvyl-6-hydroxy-3-cyclohexene-1-carboxylate + CO2 (R08165, EC 2.2.1.9). Catalysed by 2-succinyl-5-enolpyruvyl-6-hydroxy-3-cyclohexene-1-carboxylate synthase: menH (E1B22_11590).
(3) 2-Succinyl-5-enolpyruvyl-6-hydroxy-3-cyclohexene-1-carboxylate => (1R,6R)-6-Hydroxy-2-succinylcyclohexa-2,4-diene-1-carboxylate. Reaction R08166. No gene is listed for this step.
(4) (1R,6R)-6-Hydroxy-2-succinylcyclohexa-2,4-diene-1-carboxylate => 2-Succinylbenzoate. 2-Succinylbenzoate + H2O <=> (1R,6R)-6-Hydroxy-2-succinylcyclohexa-2,4-diene-1-carboxylate (R04031, EC 4.2.1.113). Catalysed by o-succinylbenzoate synthase: menC (E1B22_05980).
(5) 2-Succinylbenzoate => 2-Succinylbenzoyl-CoA. ATP + 2-Succinylbenzoate + CoA <=> AMP + Diphosphate + 2-Succinylbenzoyl-CoA (R04030, EC 6.2.1.26). Catalysed by o-succinylbenzoate---CoA ligase: menE (E1B22_11520).
(6) 2-Succinylbenzoyl-CoA => 1,4-Dihydroxy-2-naphthoyl-CoA. 2-Succinylbenzoyl-CoA <=> 1,4-Dihydroxy-2-naphthoyl-CoA + H2O (R07263, EC 4.1.3.36). Catalysed by naphthoate synthase: menB (E1B22_11585).
(7) 1,4-Dihydroxy-2-naphthoyl-CoA => 1,4-Dihydroxy-2-naphthoate. Reaction R07262. No gene is listed for this step.
(8) 1,4-Dihydroxy-2-naphthoate + all-trans-Polyprenyl diphosphate => Demethylmenaquinol. all-trans-Polyprenyl diphosphate + 1,4-Dihydroxy-2-naphthoate <=> Demethylmenaquinol + Diphosphate + CO2 (R10757, EC 2.5.1.74). Catalysed by 1,4-dihydroxy-2-naphthoate polyprenyltransferase: menA (E1B22_11610).
(9) Demethylmenaquinol => Menaquinol. Demethylmenaquinol + S-Adenosyl-L-methionine <=> Menaquinol + S-Adenosyl-L-homocysteine (R09736, EC 2.1.1.163). Catalysed by demethylmenaquinone methyltransferase / 2-methoxy-6-polyprenyl-1,4-benzoquinol methylase: E1B22_09945.

[Cobalamin biosynthesis, cobyrinate a,c-diamide => cobalamin (module M00122, partly present)]
(1) Cob(II)yrinate a,c diamide => Adenosyl cobyrinate a,c diamide. 2 ATP + 2 Cob(II)yrinate a,c diamide + [Reduced NADPH---hemoprotein reductase] <=> 2 Triphosphate + 2 Adenosyl cobyrinate a,c diamide + [Oxidized NADPH---hemoprotein reductase] (R12184, EC 2.5.1.17). Catalysed by cob(I)alamin adenosyltransferase: E1B22_04145.
(2) Adenosyl cobyrinate a,c diamide => Adenosyl cobyrinate hexaamide. Adenosyl cobyrinate a,c diamide + 4 L-Glutamine + 4 ATP + 4 H2O <=> Adenosyl cobyrinate hexaamide + 4 L-Glutamate + 4 Orthophosphate + 4 ADP (R05225, EC 6.3.5.10). Catalysed by adenosylcobyric acid synthase: E1B22_12335.
(3) Adenosyl cobyrinate hexaamide => Adenosyl cobinamide. ATP + Adenosyl cobyrinate hexaamide + (R)-1-Aminopropan-2-ol <=> ADP + Orthophosphate + Adenosyl cobinamide (R07302, EC 6.3.1.10). Catalysed by adenosylcobinamide-phosphate synthase: cobD (E1B22_12305).
(4) Adenosyl cobinamide => Adenosyl cobinamide phosphate. Reaction R05221 or R06558. No gene is listed for this step.
- Alternative to steps 3-4: Adenosyl cobyrinate hexaamide => Adenosyl cobinamide phosphate. Adenosyl cobyrinate hexaamide + D-1-Aminopropan-2-ol O-phosphate + ATP <=> Adenosyl cobinamide phosphate + ADP + Orthophosphate (R06529, EC 6.3.1.10). Catalysed by adenosylcobinamide-phosphate synthase: cobD.
(5) Adenosyl cobinamide phosphate => Adenosine-GDP-cobinamide. Reaction R05222. No gene is listed for this step.
(6) New starting compound: Dimethylbenzimidazole => N1-(5-Phospho-alpha-D-ribosyl)-5,6-dimethylbenzimidazole. Nicotinate D-ribonucleotide + Dimethylbenzimidazole <=> Nicotinate + N1-(5-Phospho-alpha-D-ribosyl)-5,6-dimethylbenzimidazole + H+ (R04148, EC 2.4.2.21). Catalysed by nicotinate-nucleotide--dimethylbenzimidazole phosphoribosyltransferase: E1B22_12310, E1B22_12510.
(7) N1-(5-Phospho-alpha-D-ribosyl)-5,6-dimethylbenzimidazole => alpha-Ribazole. Reaction R04594. No gene is listed for this step.
(8) Adenosine-GDP-cobinamide + alpha-Ribazole => Cobamide coenzyme. Cobamide coenzyme + GMP <=> Adenosine-GDP-cobinamide + alpha-Ribazole (R05223, EC 2.7.8.26). Catalysed by adenosylcobinamide-GDP ribazoletransferase: E1B22_01405.

[De novo pyrimidine biosynthesis, glutamine (+ PRPP) => UMP (module M00051, partly present)]
(1) L-Glutamine => Carbamoyl phosphate. 2 ATP + L-Glutamine + HCO3- + H2O <=> 2 ADP + Orthophosphate + L-Glutamate + Carbamoyl phosphate (R00575, EC 6.3.5.5). Catalysed by carbamoyl-phosphate synthase large subunit: carB (E1B22_01760); carbamoyl-phosphate synthase small subunit: carA (E1B22_01765).
(2) Carbamoyl phosphate => N-Carbamoyl-L-aspartate. Reaction R01397. No gene is listed for this step.
(3) N-Carbamoyl-L-aspartate => (S)-Dihydroorotate. (S)-Dihydroorotate + H2O <=> N-Carbamoyl-L-aspartate (R01993, EC 3.5.2.3). Catalysed by dihydroorotase: E1B22_01770.
(4) (S)-Dihydroorotate => Orotate. (S)-Dihydroorotate + NAD+ <=> Orotate + H+ + NADH (R01869, EC 1.3.1.14). Catalysed by dihydroorotate dehydrogenase electron transfer subunit: E1B22_01755; dihydroorotate dehydrogenase (NAD+) catalytic subunit: E1B22_01750.
(5) Orotate + 5-Phospho-alpha-D-ribose 1-diphosphate => Orotidine 5'-phosphate. Orotidine 5'-phosphate + Diphosphate <=> Orotate + 5-Phospho-alpha-D-ribose 1-diphosphate (R01870, EC 2.4.2.10). Catalysed by orotate phosphoribosyltransferase: E1B22_01740.
(6) Orotidine 5'-phosphate => UMP. Orotidine 5'-phosphate <=> UMP + CO2 (R00965, EC 4.1.1.23). Catalysed by orotidine-5'-phosphate decarboxylase: pyrF (E1B22_01745).

[Pantothenate biosynthesis, valine/L-aspartate => pantothenate (module M00119, partly present)]
(1) L-Valine <=> 3-Methyl-2-oxobutanoic acid. Reaction R01214. No gene is listed for this step.
(2) 3-Methyl-2-oxobutanoic acid => 2-Dehydropantoate. 5,10-Methylenetetrahydrofolate + 3-Methyl-2-oxobutanoic acid + H2O <=> Tetrahydrofolate + 2-Dehydropantoate (R01226, EC 2.1.2.11). Catalysed by 3-methyl-2-oxobutanoate hydroxymethyltransferase: panB (E1B22_05485).
(3) 2-Dehydropantoate => (R)-Pantoate. (R)-Pantoate + NADP+ <=> 2-Dehydropantoate + NADPH + H+ (R02472, EC 1.1.1.169). Catalysed by 2-dehydropantoate 2-reductase: E1B22_09200, E1B22_10350.
(4) New starting compound: L-Aspartate => beta-Alanine. L-Aspartate <=> beta-Alanine + CO2 (R00489, EC 4.1.1.11). Catalysed by aspartate 1-decarboxylase: E1B22_07375.
(5) (R)-Pantoate + beta-Alanine => Pantothenate. ATP + (R)-Pantoate + beta-Alanine <=> AMP + Diphosphate + Pantothenate (R02473, EC 6.3.2.1). Catalysed by pantoate--beta-alanine ligase: E1B22_05490.

[Molybdenum cofactor biosynthesis, GTP => molybdenum cofactor (module M00880, partly present)]
(1) GTP => (8S)-3',8-Cyclo-7,8-dihydroguanosine 5'-triphosphate. GTP + S-Adenosyl-L-methionine + Reduced acceptor <=> (8S)-3',8-Cyclo-7,8-dihydroguanosine 5'-triphosphate + 5'-Deoxyadenosine + L-Methionine + Acceptor (R09394, EC 4.1.99.22). Catalysed by GTP 3',8-cyclase: moaA (E1B22_10660).
(2) (8S)-3',8-Cyclo-7,8-dihydroguanosine 5'-triphosphate => Precursor Z. (8S)-3',8-Cyclo-7,8-dihydroguanosine 5'-triphosphate + H2O <=> Precursor Z + Diphosphate (R11372, EC 4.6.1.17). Catalysed by cyclic pyranopterin monophosphate synthase: moaC (E1B22_04985).
(3) Precursor Z => Molybdopterin. Precursor Z + 2 Thiocarboxy-[sulfur-carrier protein] <=> Molybdopterin + 2 Sulfur-carrier protein (R09395, EC 2.8.1.12). Catalysed by MoaE-MoaD fusion protein: E1B22_01980.
(4) Molybdopterin => Adenylated molybdopterin. Reaction R09726. No gene is listed for this step.
(5) Adenylated molybdopterin => Molybdoenzyme molybdenum cofactor. Adenylated molybdopterin + Molybdate <=> Molybdoenzyme molybdenum cofactor + AMP + H2O (R09735, EC 2.10.1.1). Catalysed by molybdopterin molybdotransferase: E1B22_04980, E1B22_10945.

[Adenine ribonucleotide biosynthesis, IMP => ADP,ATP (module M00049, partly present)]
(1) IMP => N6-(1,2-Dicarboxyethyl)-AMP. GTP + IMP + L-Aspartate <=> GDP + Orthophosphate + N6-(1,2-Dicarboxyethyl)-AMP (R01135, EC 6.3.4.4). Catalysed by adenylosuccinate synthase: E1B22_03540.
(2) N6-(1,2-Dicarboxyethyl)-AMP => AMP. Reaction R01083. No gene is listed for this step.
(3) AMP => ADP. ATP + AMP <=> 2 ADP (R00127, EC 2.7.4.3). Catalysed by adenylate kinase: E1B22_03135.
(4) ADP => ATP. ATP + NDP <=> ADP + Nucleoside triphosphate (R00331, EC 2.7.4.6). Catalysed by nucleoside-diphosphate kinase: E1B22_09155.

[C1-unit interconversion, prokaryotes (module M00140, partly present)]
(1) Tetrahydrofolate => 5,10-Methylenetetrahydrofolate. 5,10-Methylenetetrahydrofolate + Glycine + H2O <=> Tetrahydrofolate + L-Serine (R00945, EC 2.1.2.1). Catalysed by glycine hydroxymethyltransferase: E1B22_07365.
(2) 5,10-Methylenetetrahydrofolate <=> 5,10-Methenyltetrahydrofolate. 5,10-Methylenetetrahydrofolate + NADP+ <=> 5,10-Methenyltetrahydrofolate + NADPH (R01220, EC 1.5.1.5). Catalysed by methylenetetrahydrofolate dehydrogenase (NADP+) / methenyltetrahydrofolate cyclohydrolase: folD (E1B22_09515).
(3) 5,10-Methenyltetrahydrofolate <=> 10-Formyltetrahydrofolate. 5,10-Methenyltetrahydrofolate + H2O <=> 10-Formyltetrahydrofolate + H+ (R01655, EC 3.5.4.9). Catalysed by methylenetetrahydrofolate dehydrogenase (NADP+) / methenyltetrahydrofolate cyclohydrolase: folD.
(4) 10-Formyltetrahydrofolate => Tetrahydrofolate. Reaction R00943. No gene is listed for this step.

[Further reactions]
- Uroporphyrinogen III => Precorrin 2. 2 S-Adenosyl-L-methionine + Uroporphyrinogen III <=> 2 S-Adenosyl-L-homocysteine + Precorrin 2 (R03194, EC 2.1.1.107). Catalysed by uroporphyrin-III C-methyltransferase: cobA (E1B22_11655); uroporphyrinogen III methyltransferase / synthase: E1B22_09925.
- Adenylyl-[sulfur-carrier protein] => Thiocarboxy-[sulfur-carrier protein]. [Enzyme]-S-sulfanylcysteine + Adenylyl-[sulfur-carrier protein] + Reduced acceptor <=> AMP + Thiocarboxy-[sulfur-carrier protein] + [Enzyme]-cysteine + Acceptor (R07461, EC 2.8.1.4). Catalysed by tRNA uracil 4-sulfurtransferase: thiI (E1B22_10035).
- 1-Deoxy-D-xylulose 5-phosphate + Iminoglycine + Thiocarboxy-[sulfur-carrier protein] => 2-[(2R,5Z)-2-Carboxy-4-methylthiazol-5(2H)-ylidene]ethyl phosphate. 1-Deoxy-D-xylulose 5-phosphate + Iminoglycine + Thiocarboxy-[sulfur-carrier protein] <=> 2-[(2R,5Z)-2-Carboxy-4-methylthiazol-5(2H)-ylidene]ethyl phosphate + Sulfur-carrier protein + 2 H2O (R10247, EC 2.8.1.10). Catalysed by thiazole synthase: thiS (E1B22_00775).
- 4-Amino-5-hydroxymethyl-2-methylpyrimidine diphosphate + 2-(2-Carboxy-4-methylthiazol-5-yl)ethyl phosphate => Thiamin monophosphate. 4-Amino-5-hydroxymethyl-2-methylpyrimidine diphosphate + 2-(2-Carboxy-4-methylthiazol-5-yl)ethyl phosphate <=> Thiamin monophosphate + Diphosphate + CO2 (R10712, EC 2.5.1.3). Catalysed by thiamine-phosphate pyrophosphorylase: thiE (E1B22_00770), thiE (E1B22_01360).
- 2-Methoxy-6-all-trans-polyprenyl-1,4-benzoquinol => 5-Methoxy-2-methyl-3-(all-trans-polyprenyl)benzene-1,4-diol. S-Adenosyl-L-methionine + 2-Methoxy-6-all-trans-polyprenyl-1,4-benzoquinol <=> S-Adenosyl-L-homocysteine + 5-Methoxy-2-methyl-3-(all-trans-polyprenyl)benzene-1,4-diol (R09737, EC 2.1.1.201). Catalysed by demethylmenaquinone methyltransferase / 2-methoxy-6-polyprenyl-1,4-benzoquinol methylase: E1B22_09945.
- Nicotinate D-ribonucleotide => Deamino-NAD+. ATP + Nicotinate D-ribonucleotide <=> Diphosphate + Deamino-NAD+ (R03005, EC 2.7.7.18). Catalysed by nicotinate-nucleotide adenylyltransferase: E1B22_02705.
- Deamino-NAD+ => NAD+. ATP + Deamino-NAD+ + L-Glutamine + H2O <=> AMP + Diphosphate + NAD+ + L-Glutamate (R00257, EC 6.3.5.1). Catalysed by NAD+ synthase (glutamine-hydrolysing): E1B22_06775.
- Glycine => Iminoglycine. Glycine + Oxygen <=> Iminoglycine + Hydrogen peroxide (R07463, EC 1.4.3.19). Catalysed by glycine oxidase: E1B22_00780.
- 6-(Hydroxymethyl)-7,8-dihydropterin => Dihydropteroate. 6-(Hydroxymethyl)-7,8-dihydropterin + 4-Aminobenzoate <=> Dihydropteroate + H2O (R03066, EC 2.5.1.15). Catalysed by dihydropteroate synthase: folP (E1B22_04240), folP (E1B22_05820).
- 6-Hydroxymethyl-7,8-dihydropterin diphosphate => Dihydropteroate. 6-Hydroxymethyl-7,8-dihydropterin diphosphate + 4-Aminobenzoate <=> Diphosphate + Dihydropteroate (R03067, EC 2.5.1.15). Catalysed by dihydropteroate synthase: folP.
- Dihydropteroate => Dihydrofolate. ATP + Dihydropteroate + L-Glutamate <=> ADP + Orthophosphate + Dihydrofolate (R02237, EC 6.3.2.12, 6.3.2.17). Catalysed by dihydrofolate synthase / folylpolyglutamate synthase: E1B22_04970.
- D-Glucose 1-phosphate => UDP-glucose. UTP + D-Glucose 1-phosphate <=> Diphosphate + UDP-glucose (R00289, EC 2.7.7.9). Catalysed by UTP--glucose-1-phosphate uridylyltransferase: galU (E1B22_07100).
- UDP-glucose => UDP-glucuronate. UDP-glucose + H2O + 2 NAD+ <=> UDP-glucuronate + 2 NADH + 2 H+ (R00286, EC 1.1.1.22). Catalysed by UDPglucose 6-dehydrogenase: E1B22_07215.
- D-4'-Phosphopantothenate => (R)-4'-Phosphopantothenoyl-L-cysteine. CTP + D-4'-Phosphopantothenate + L-Cysteine <=> CMP + Diphosphate + (R)-4'-Phosphopantothenoyl-L-cysteine (R04231, EC 6.3.2.5). Catalysed by phosphopantothenoylcysteine decarboxylase / phosphopantothenate---cysteine ligase: coaBC (E1B22_08255).
- (R)-4'-Phosphopantothenoyl-L-cysteine => Pantetheine 4'-phosphate. (R)-4'-Phosphopantothenoyl-L-cysteine <=> Pantetheine 4'-phosphate + CO2 (R03269, EC 4.1.1.36). Catalysed by phosphopantothenoylcysteine decarboxylase / phosphopantothenate---cysteine ligase: coaBC.
- Pantetheine 4'-phosphate => Dephospho-CoA. ATP + Pantetheine 4'-phosphate <=> Diphosphate + Dephospho-CoA (R03035, EC 2.7.7.3). Catalysed by pantetheine-phosphate adenylyltransferase: coaD (E1B22_08355).
- Thiamine => Thiamin diphosphate. ATP + Thiamine <=> AMP + Thiamin diphosphate (R00619, EC 2.7.6.2). Catalysed by thiamine pyrophosphokinase: E1B22_05870.
- Phosphoenolpyruvate => (2R)-O-Phospho-3-sulfolactate. (2R)-O-Phospho-3-sulfolactate <=> Sulfite + Phosphoenolpyruvate (R07476, EC 4.4.1.19). Catalysed by phosphosulfolactate synthase: E1B22_08890.
- (2R)-O-Phospho-3-sulfolactate => (2R)-3-Sulfolactate. (2R)-O-Phospho-3-sulfolactate + H2O <=> (2R)-3-Sulfolactate + Orthophosphate (R05789, EC 3.1.3.71). Catalysed by 2-phosphosulfolactate phosphatase: E1B22_01945.
- Dephospho-CoA => CoA. ATP + Dephospho-CoA <=> ADP + CoA (R00130, EC 2.7.1.24). Catalysed by dephospho-CoA kinase: E1B22_05795.
- 3-Aminopropanal => beta-Alanine. 3-Aminopropanal + NAD+ + H2O <=> beta-Alanine + NADH + H+ (R00904, EC 1.2.1.3). Catalysed by aldehyde dehydrogenase (NAD+): E1B22_11150.
- D-Ribose 5-phosphate + D-Glyceraldehyde 3-phosphate + L-Glutamine => Pyridoxal phosphate. D-Ribose 5-phosphate + D-Glyceraldehyde 3-phosphate + L-Glutamine <=> Pyridoxal phosphate + L-Glutamate + 3 H2O + Orthophosphate (R10089, EC 4.3.3.6). Catalysed by pyridoxal 5'-phosphate synthase pdxS subunit: pdxS (E1B22_06275); pyridoxal 5'-phosphate synthase pdxT subunit: pdxT (E1B22_06280).
- Heme => Heme O. Heme + H2O + trans,trans-Farnesyl diphosphate <=> Heme O + Diphosphate (R07411, EC 2.5.1.141). Catalysed by heme o synthase: E1B22_05675.
- Heme O => Heme A. Heme O + H2O + 2 Acceptor <=> Heme A + 2 Reduced acceptor (R07412, EC 1.17.99.9). Catalysed by heme a synthase: E1B22_05670.
- GTP => 7,8-Dihydroneopterin 3'-triphosphate. GTP + H2O <=> 7,8-Dihydroneopterin 3'-triphosphate + Formate (R00424, EC 3.5.4.16). Catalysed by GTP cyclohydrolase IA: folE (E1B22_10560).
- 4-Methyl-5-(2-phosphooxyethyl)thiazole + 4-Amino-5-hydroxymethyl-2-methylpyrimidine diphosphate => Thiamin monophosphate. 4-Amino-5-hydroxymethyl-2-methylpyrimidine diphosphate + 4-Methyl-5-(2-phosphooxyethyl)thiazole <=> Diphosphate + Thiamin monophosphate (R03223, EC 2.5.1.3). Catalysed by thiamine-phosphate pyrophosphorylase: thiE.
- NAD+ => NADP+. ATP + NAD+ <=> ADP + NADP+ (R00104, EC 2.7.1.23). Catalysed by NAD+ kinase: E1B22_09475.
- Tetrahydrofolate <=> THF-L-glutamate. ATP + Tetrahydrofolate + L-Glutamate <=> ADP + Orthophosphate + THF-L-glutamate (R00942, EC 6.3.2.17). Catalysed by dihydrofolate synthase / folylpolyglutamate synthase: E1B22_04970.
- UDP-glucuronate <=> UDP-D-galacturonate (R01385, EC 5.1.3.6). Catalysed by UDP-glucuronate 4-epimerase: E1B22_06135.
- Thiamine => 5-(2-Hydroxyethyl)-4-methylthiazole + 4-Amino-5-hydroxymethyl-2-methylpyrimidine. Thiamine + H2O <=> 4-Amino-5-hydroxymethyl-2-methylpyrimidine + 5-(2-Hydroxyethyl)-4-methylthiazole + H+ (R02133, EC 3.5.99.2). Catalysed by thiaminase (transcriptional activator TenA): tenA (E1B22_01400), E1B22_10285.
- 5-(2-Hydroxyethyl)-4-methylthiazole => 4-Methyl-5-(2-phosphooxyethyl)thiazole. ATP + 5-(2-Hydroxyethyl)-4-methylthiazole <=> ADP + 4-Methyl-5-(2-phosphooxyethyl)thiazole (R04448, EC 2.7.1.50). Catalysed by hydroxyethylthiazole kinase: thiM (E1B22_01355).
- Enzyme N6-(dihydrolipoyl)lysine <=> Enzyme N6-(lipoyl)lysine. Enzyme N6-(dihydrolipoyl)lysine + NAD+ <=> Enzyme N6-(lipoyl)lysine + NADH + H+ (R07618, EC 1.8.1.4). Catalysed by dihydrolipoyl dehydrogenase: E1B22_00500, lpdA (E1B22_11865).
- L-Methionine => S-Adenosyl-L-methionine. Orthophosphate + Diphosphate + S-Adenosyl-L-methionine <=> ATP + L-Methionine + H2O (R00177, EC 2.5.1.6). Catalysed by S-adenosylmethionine synthetase: E1B22_04505.
- Nicotinamide => Nicotinate. Nicotinamide + H2O <=> Nicotinate + Ammonia (R01268, EC 3.5.1.19). Catalysed by nicotinamidase/pyrazinamidase: E1B22_11680.
- Nicotinate => Nicotinate D-ribonucleotide. Nicotinate D-ribonucleotide + Diphosphate + ADP + Orthophosphate <=> Nicotinate + 5-Phospho-alpha-D-ribose 1-diphosphate + ATP + H2O + H+ (R01724, EC 6.3.4.21). Catalysed by nicotinate phosphoribosyltransferase: E1B22_09275.
- Cob(I)alamin => Cobamide coenzyme. ATP + Cob(I)alamin <=> Triphosphate + Cobamide coenzyme (R01492, EC 2.5.1.17). Catalysed by cob(I)alamin adenosyltransferase: E1B22_04145.
- L-Cysteine => [Enzyme]-S-sulfanylcysteine. [Enzyme]-cysteine + L-Cysteine <=> [Enzyme]-S-sulfanylcysteine + L-Alanine (R07460, EC 2.8.1.7). Catalysed by cysteine desulfurase: E1B22_09770, E1B22_10030.
- THF-polyglutamate <=> THF-polyglutamate. ATP + THF-polyglutamate(n) + L-Glutamate <=> ADP + Orthophosphate + THF-polyglutamate(n+1) (R04241, EC 6.3.2.17). Catalysed by dihydrofolate synthase / folylpolyglutamate synthase: E1B22_04970.

[Other genes on the map]
- folK (E1B22_04245): 2-amino-4-hydroxy-6-hydroxymethyldihydropteridine diphosphokinase [K00950; EC 2.7.6.3]

[Modules complete in this genome]
- Pyrimidine ribonucleotide biosynthesis, UMP => UDP/UTP,CDP/CTP (M00052)
- Pyridoxal phosphate biosynthesis, R5P + glyceraldehyde-3P + glutamine => pyridoxal-P (M00916)
